AGORA2 Enterococcus faecium HM1071: Nucleotide salvage pathway
Organism: Enterococcus faecium HM1071
4 reactions and 4 genes.

reaction | equation | compartment | EC | gene rule | PMID
Adenine Phosphoribosyltransferase | Adenine + 5-Phospho-alpha-D-ribose 1-diphosphate → AMP + Diphosphate | cytosol | 2.4.2.7, 2.4.2.8 | SIC_RS05010 | -
Guanine Phosphoribosyltransferase | Guanine + 5-Phospho-alpha-D-ribose 1-diphosphate → GMP + Diphosphate | cytosol | 2.4.2.22, 2.4.2.7, 2.4.2.8 | SIC_RS14355 | -
Hypoxanthine Phosphoribosyltransferase (Hypoxanthine) | Hypoxanthine + 5-Phospho-alpha-D-ribose 1-diphosphate → IMP + Diphosphate | cytosol | 2.4.2.8 | SIC_RS14355 | -
uracil phosphoribosyltransferase | 5-Phospho-alpha-D-ribose 1-diphosphate + uracil → Diphosphate + UMP | cytosol | 2.4.2.9 | SIC_RS04815 and (SIC_RS04815 or SIC_RS15945) | -

Genes: SIC_RS05010, SIC_RS14355, SIC_RS04815, SIC_RS15945